Pathway: Fatty acid metabolism - Amycolatopsis sp. CA-230715
KEGG pathway amyz01212
Organism: Amycolatopsis sp. CA-230715 (Prokaryotes > Bacteria > Actinomycetota > Amycolatopsis)
Derived from the reference map by orthology, which does not show that the pathway is active here.
Only part of this genome's gene assignments is listed here.
Class: Pathway map

beta-Oxidation (module M00087, complete in this genome):
1) Palmitoyl-CoA => trans-Hexadec-2-enoyl-CoA. Palmitoyl-CoA + FAD <=> trans-Hexadec-2-enoyl-CoA + FADH2 (R01279, EC 1.3.8.7, 1.3.8.8). Catalysed by acyl-CoA dehydrogenase: mmgC_4 (HUW46_01693); long-chain-acyl-CoA dehydrogenase: mmgC_2 (HUW46_00901).
2) trans-Hexadec-2-enoyl-CoA <=> (S)-3-Hydroxyhexadecanoyl-CoA. (S)-3-Hydroxyhexadecanoyl-CoA <=> trans-Hexadec-2-enoyl-CoA + H2O (R04738, EC 4.2.1.17). Catalysed by enoyl-CoA hydratase: HUW46_06643; 3-hydroxyacyl-CoA dehydrogenase / enoyl-CoA hydratase / 3-hydroxybutyryl-CoA epimerase: fadJ_3 (HUW46_05790).
3) (S)-3-Hydroxyhexadecanoyl-CoA <=> 3-Oxopalmitoyl-CoA. (S)-3-Hydroxyhexadecanoyl-CoA + NAD+ <=> 3-Oxopalmitoyl-CoA + NADH + H+ (R04737, EC 1.1.1.35). Catalysed by 3-hydroxyacyl-CoA dehydrogenase / enoyl-CoA hydratase / 3-hydroxybutyryl-CoA epimerase: fadJ_3.
4) 3-Oxopalmitoyl-CoA <=> Tetradecanoyl-CoA + Acetyl-CoA. Tetradecanoyl-CoA + Acetyl-CoA <=> CoA + 3-Oxopalmitoyl-CoA (R03991, EC 2.3.1.16). Catalysed by acetyl-CoA acyltransferase: paaJ_1 (HUW46_00266), fadA5_1 (HUW46_00301), fadA5_2 (HUW46_00320), fadA_1 (HUW46_01250), pcaF (HUW46_08717).
5) Tetradecanoyl-CoA => trans-Tetradec-2-enoyl-CoA. Tetradecanoyl-CoA + FAD <=> trans-Tetradec-2-enoyl-CoA + FADH2 (R03990, EC 1.3.8.7, 1.3.8.8). Catalysed by acyl-CoA dehydrogenase: mmgC_4; long-chain-acyl-CoA dehydrogenase: mmgC_2.
6) trans-Tetradec-2-enoyl-CoA <=> (S)-3-Hydroxytetradecanoyl-CoA. (S)-3-Hydroxytetradecanoyl-CoA <=> trans-Tetradec-2-enoyl-CoA + H2O (R04740, EC 4.2.1.17). Catalysed by enoyl-CoA hydratase: HUW46_06643; 3-hydroxyacyl-CoA dehydrogenase / enoyl-CoA hydratase / 3-hydroxybutyryl-CoA epimerase: fadJ_3.
7) (S)-3-Hydroxytetradecanoyl-CoA <=> 3-Oxotetradecanoyl-CoA. (S)-3-Hydroxytetradecanoyl-CoA + NAD+ <=> 3-Oxotetradecanoyl-CoA + NADH (R04739, EC 1.1.1.35). Catalysed by 3-hydroxyacyl-CoA dehydrogenase / enoyl-CoA hydratase / 3-hydroxybutyryl-CoA epimerase: fadJ_3.
8) 3-Oxotetradecanoyl-CoA <=> Lauroyl-CoA + Acetyl-CoA. Lauroyl-CoA + Acetyl-CoA <=> CoA + 3-Oxotetradecanoyl-CoA (R03858, EC 2.3.1.16). Catalysed by acetyl-CoA acyltransferase: paaJ_1, fadA5_1, fadA5_2, fadA_1, pcaF.
9) Lauroyl-CoA => 2-trans-Dodecenoyl-CoA. Lauroyl-CoA + FAD <=> 2-trans-Dodecenoyl-CoA + FADH2 (R03857, EC 1.3.8.7, 1.3.8.8). Catalysed by acyl-CoA dehydrogenase: mmgC_4; long-chain-acyl-CoA dehydrogenase: mmgC_2.
10) 2-trans-Dodecenoyl-CoA <=> (S)-3-Hydroxydodecanoyl-CoA. (S)-3-Hydroxydodecanoyl-CoA <=> 2-trans-Dodecenoyl-CoA + H2O (R04170, EC 4.2.1.17). Catalysed by enoyl-CoA hydratase: HUW46_06643; 3-hydroxyacyl-CoA dehydrogenase / enoyl-CoA hydratase / 3-hydroxybutyryl-CoA epimerase: fadJ_3.
11) (S)-3-Hydroxydodecanoyl-CoA <=> 3-Oxododecanoyl-CoA. (S)-3-Hydroxydodecanoyl-CoA + NAD+ <=> 3-Oxododecanoyl-CoA + NADH + H+ (R04741, EC 1.1.1.35). Catalysed by 3-hydroxyacyl-CoA dehydrogenase / enoyl-CoA hydratase / 3-hydroxybutyryl-CoA epimerase: fadJ_3.
12) 3-Oxododecanoyl-CoA <=> Decanoyl-CoA + Acetyl-CoA. Decanoyl-CoA + Acetyl-CoA <=> CoA + 3-Oxododecanoyl-CoA (R04742, EC 2.3.1.16). Catalysed by acetyl-CoA acyltransferase: paaJ_1, fadA5_1, fadA5_2, fadA_1, pcaF.
13) Decanoyl-CoA => trans-Dec-2-enoyl-CoA. Decanoyl-CoA + FAD <=> trans-Dec-2-enoyl-CoA + FADH2 (R04754, EC 1.3.8.7, 1.3.8.8). Catalysed by acyl-CoA dehydrogenase: mmgC_4; long-chain-acyl-CoA dehydrogenase: mmgC_2.
14) trans-Dec-2-enoyl-CoA <=> (S)-Hydroxydecanoyl-CoA. (S)-Hydroxydecanoyl-CoA <=> trans-Dec-2-enoyl-CoA + H2O (R04744, EC 4.2.1.17). Catalysed by enoyl-CoA hydratase: HUW46_06643; 3-hydroxyacyl-CoA dehydrogenase / enoyl-CoA hydratase / 3-hydroxybutyryl-CoA epimerase: fadJ_3.
15) (S)-Hydroxydecanoyl-CoA <=> 3-Oxodecanoyl-CoA. Reaction R04743.
16) 3-Oxodecanoyl-CoA <=> Octanoyl-CoA + Acetyl-CoA. Octanoyl-CoA + Acetyl-CoA <=> CoA + 3-Oxodecanoyl-CoA (R03778, EC 2.3.1.16). Catalysed by acetyl-CoA acyltransferase: paaJ_1, fadA5_1, fadA5_2, fadA_1, pcaF.
17) Octanoyl-CoA => trans-Oct-2-enoyl-CoA. Octanoyl-CoA + FAD <=> trans-Oct-2-enoyl-CoA + FADH2 (R03777, EC 1.3.8.7, 1.3.8.8). Catalysed by acyl-CoA dehydrogenase: mmgC_4; long-chain-acyl-CoA dehydrogenase: mmgC_2.
18) trans-Oct-2-enoyl-CoA <=> (S)-3-Hydroxyoctanoyl-CoA. (S)-3-Hydroxyoctanoyl-CoA <=> trans-Oct-2-enoyl-CoA + H2O (R04746, EC 4.2.1.17). Catalysed by enoyl-CoA hydratase: HUW46_06643; 3-hydroxyacyl-CoA dehydrogenase / enoyl-CoA hydratase / 3-hydroxybutyryl-CoA epimerase: fadJ_3.
19) (S)-3-Hydroxyoctanoyl-CoA <=> 3-Oxooctanoyl-CoA. (S)-3-Hydroxyoctanoyl-CoA + NAD+ <=> 3-Oxooctanoyl-CoA + NADH + H+ (R04745, EC 1.1.1.35). Catalysed by 3-hydroxyacyl-CoA dehydrogenase / enoyl-CoA hydratase / 3-hydroxybutyryl-CoA epimerase: fadJ_3.
20) 3-Oxooctanoyl-CoA <=> Hexanoyl-CoA + Acetyl-CoA. Hexanoyl-CoA + Acetyl-CoA <=> CoA + 3-Oxooctanoyl-CoA (R04747, EC 2.3.1.16). Catalysed by acetyl-CoA acyltransferase: paaJ_1, fadA5_1, fadA5_2, fadA_1, pcaF.
21) Hexanoyl-CoA => trans-Hex-2-enoyl-CoA. Hexanoyl-CoA + FAD <=> trans-Hex-2-enoyl-CoA + FADH2 (R04751, EC 1.3.8.1, 1.3.8.7, 1.3.8.8). Catalysed by butyryl-CoA dehydrogenase: pigA_1 (HUW46_05893), mmgC_9 (HUW46_05900); acyl-CoA dehydrogenase: mmgC_4; long-chain-acyl-CoA dehydrogenase: mmgC_2.
22) trans-Hex-2-enoyl-CoA <=> (S)-Hydroxyhexanoyl-CoA. (S)-Hydroxyhexanoyl-CoA <=> trans-Hex-2-enoyl-CoA + H2O (R04749, EC 4.2.1.17). Catalysed by enoyl-CoA hydratase: HUW46_06643; 3-hydroxyacyl-CoA dehydrogenase / enoyl-CoA hydratase / 3-hydroxybutyryl-CoA epimerase: fadJ_3.
23) (S)-Hydroxyhexanoyl-CoA <=> 3-Oxohexanoyl-CoA. (S)-Hydroxyhexanoyl-CoA + NAD+ <=> 3-Oxohexanoyl-CoA + NADH + H+ (R04748, EC 1.1.1.35). Catalysed by 3-hydroxyacyl-CoA dehydrogenase / enoyl-CoA hydratase / 3-hydroxybutyryl-CoA epimerase: fadJ_3.
24) 3-Oxohexanoyl-CoA <=> Butanoyl-CoA + Acetyl-CoA. Acetyl-CoA + Butanoyl-CoA <=> CoA + 3-Oxohexanoyl-CoA (R01177, EC 2.3.1.16, 2.3.1.9). Catalysed by acetyl-CoA C-acetyltransferase: HUW46_00298, fadI (HUW46_04028), fadA_10 (HUW46_05539), fadA_11 (HUW46_05789), HUW46_06161, fadA5_3 (HUW46_08289); acetyl-CoA acyltransferase: paaJ_1, fadA5_1, fadA5_2, fadA_1, pcaF.
25) Butanoyl-CoA <=> Crotonoyl-CoA. Butanoyl-CoA + FAD <=> FADH2 + Crotonoyl-CoA (R01175, EC 1.3.8.1, 1.3.8.7). Catalysed by butyryl-CoA dehydrogenase: pigA_1, mmgC_9; acyl-CoA dehydrogenase: mmgC_4.
26) Crotonoyl-CoA <=> (S)-3-Hydroxybutanoyl-CoA. (S)-3-Hydroxybutanoyl-CoA <=> Crotonoyl-CoA + H2O (R03026, EC 4.2.1.17). Catalysed by enoyl-CoA hydratase: HUW46_06643; 3-hydroxyacyl-CoA dehydrogenase / enoyl-CoA hydratase / 3-hydroxybutyryl-CoA epimerase: fadJ_3.
27) (S)-3-Hydroxybutanoyl-CoA <=> Acetoacetyl-CoA. (S)-3-Hydroxybutanoyl-CoA + NAD+ <=> Acetoacetyl-CoA + NADH + H+ (R01975, EC 1.1.1.35). Catalysed by 3-hydroxyacyl-CoA dehydrogenase / enoyl-CoA hydratase / 3-hydroxybutyryl-CoA epimerase: fadJ_3.
28) Acetoacetyl-CoA <=> Acetyl-CoA. 2 Acetyl-CoA <=> CoA + Acetoacetyl-CoA (R00238, EC 2.3.1.16, 2.3.1.9). Catalysed by acetyl-CoA C-acetyltransferase: HUW46_00298, fadI, fadA_10, fadA_11, HUW46_06161, fadA5_3; acetyl-CoA acyltransferase: paaJ_1, fadA5_1, fadA5_2, fadA_1, pcaF.

Fatty acid biosynthesis, elongation (module M00083, complete in this genome):
1) Acetyl-[acyl-carrier protein] + Malonyl-[acyl-carrier protein] => Acetoacetyl-[acp]. Acetyl-[acyl-carrier protein] + Malonyl-[acyl-carrier protein] <=> Acetoacetyl-[acp] + CO2 + Acyl-carrier protein (R04355, EC 2.3.1.179). Catalysed by 3-oxoacyl-[acyl-carrier-protein] synthase II: fabF_1 (HUW46_02170), kasA (HUW46_06531), fabF_3 (HUW46_07945), fabF_4 (HUW46_08295), HUW46_08298, fabF_6 (HUW46_08551), fabF_7 (HUW46_08670).
2) Acetoacetyl-[acp] => (3R)-3-Hydroxybutanoyl-[acyl-carrier protein]. (3R)-3-Hydroxybutanoyl-[acyl-carrier protein] + NADP+ <=> Acetoacetyl-[acp] + NADPH + H+ (R04533, EC 1.1.1.100). Catalysed by 3-oxoacyl-[acyl-carrier protein] reductase: fabG_1 (HUW46_00158), fabG_3 (HUW46_00820), fabG_4 (HUW46_02172), bdcA_1 (HUW46_02996), fabG_7 (HUW46_03636), hcaB_3 (HUW46_04029), fabG_9 (HUW46_04663), ycdF (HUW46_04921), fabL_1 (HUW46_05596), fabG_12 (HUW46_05912), fabG_17 (HUW46_07949), novJ (HUW46_08017), fabG_19 (HUW46_08134), fabG_20 (HUW46_08291), fabG_22 (HUW46_08547), fabG1 (HUW46_08939).
3) (3R)-3-Hydroxybutanoyl-[acyl-carrier protein] => But-2-enoyl-[acyl-carrier protein]. Reaction R04428.
4) But-2-enoyl-[acyl-carrier protein] => Butyryl-[acp]. Reaction R04429 or R04430.
5) Butyryl-[acp] + Malonyl-[acyl-carrier protein] => 3-Oxohexanoyl-[acp]. Butyryl-[acp] + Malonyl-[acyl-carrier protein] <=> 3-Oxohexanoyl-[acp] + CO2 + Acyl-carrier protein (R04952, EC 2.3.1.179). Catalysed by 3-oxoacyl-[acyl-carrier-protein] synthase II: fabF_1, kasA, fabF_3, fabF_4, HUW46_08298, fabF_6, fabF_7.
6) 3-Oxohexanoyl-[acp] => (3R)-3-Hydroxyhexanoyl-[acyl-carrier protein]. (3R)-3-Hydroxyhexanoyl-[acyl-carrier protein] + NADP+ <=> 3-Oxohexanoyl-[acp] + NADPH + H+ (R04953, EC 1.1.1.100). Catalysed by 3-oxoacyl-[acyl-carrier protein] reductase: fabG_1, fabG_3, fabG_4, bdcA_1, fabG_7, hcaB_3, fabG_9, ycdF, fabL_1, fabG_12, fabG_17, novJ, fabG_19, fabG_20, fabG_22, fabG1.
7) (3R)-3-Hydroxyhexanoyl-[acyl-carrier protein] => trans-Hex-2-enoyl-[acp]. Reaction R04954.
8) trans-Hex-2-enoyl-[acp] => Hexanoyl-[acp]. Reaction R04955 or R04956.
9) Hexanoyl-[acp] + Malonyl-[acyl-carrier protein] => 3-Oxooctanoyl-[acp]. Hexanoyl-[acp] + Malonyl-[acyl-carrier protein] <=> 3-Oxooctanoyl-[acp] + CO2 + Acyl-carrier protein (R04957, EC 2.3.1.179). Catalysed by 3-oxoacyl-[acyl-carrier-protein] synthase II: fabF_1, kasA, fabF_3, fabF_4, HUW46_08298, fabF_6, fabF_7.
10) 3-Oxooctanoyl-[acp] => (3R)-3-Hydroxyoctanoyl-[acyl-carrier protein]. (3R)-3-Hydroxyoctanoyl-[acyl-carrier protein] + NADP+ <=> 3-Oxooctanoyl-[acp] + NADPH + H+ (R04536, EC 1.1.1.100). Catalysed by 3-oxoacyl-[acyl-carrier protein] reductase: fabG_1, fabG_3, fabG_4, bdcA_1, fabG_7, hcaB_3, fabG_9, ycdF, fabL_1, fabG_12, fabG_17, novJ, fabG_19, fabG_20, fabG_22, fabG1.
11) (3R)-3-Hydroxyoctanoyl-[acyl-carrier protein] => trans-Oct-2-enoyl-[acp]. Reaction R04537.
12) trans-Oct-2-enoyl-[acp] => Octanoyl-[acp]. Reaction R04958 or R04959.
13) Octanoyl-[acp] + Malonyl-[acyl-carrier protein] => 3-Oxodecanoyl-[acp]. Octanoyl-[acp] + Malonyl-[acyl-carrier protein] <=> 3-Oxodecanoyl-[acp] + CO2 + Acyl-carrier protein (R04960, EC 2.3.1.179). Catalysed by 3-oxoacyl-[acyl-carrier-protein] synthase II: fabF_1, kasA, fabF_3, fabF_4, HUW46_08298, fabF_6, fabF_7.
14) 3-Oxodecanoyl-[acp] => (3R)-3-Hydroxydecanoyl-[acyl-carrier protein]. (3R)-3-Hydroxydecanoyl-[acyl-carrier protein] + NADP+ <=> 3-Oxodecanoyl-[acp] + NADPH (R04534, EC 1.1.1.100). Catalysed by 3-oxoacyl-[acyl-carrier protein] reductase: fabG_1, fabG_3, fabG_4, bdcA_1, fabG_7, hcaB_3, fabG_9, ycdF, fabL_1, fabG_12, fabG_17, novJ, fabG_19, fabG_20, fabG_22, fabG1.
15) (3R)-3-Hydroxydecanoyl-[acyl-carrier protein] => trans-Dec-2-enoyl-[acp]. Reaction R04535.
16) trans-Dec-2-enoyl-[acp] => Decanoyl-[acp]. Reaction R04961 or R04962.
17) Decanoyl-[acp] + Malonyl-[acyl-carrier protein] => 3-Oxododecanoyl-[acp]. Decanoyl-[acp] + Malonyl-[acyl-carrier protein] <=> 3-Oxododecanoyl-[acp] + CO2 + Acyl-carrier protein (R04963, EC 2.3.1.179). Catalysed by 3-oxoacyl-[acyl-carrier-protein] synthase II: fabF_1, kasA, fabF_3, fabF_4, HUW46_08298, fabF_6, fabF_7.
18) 3-Oxododecanoyl-[acp] => (3R)-3-Hydroxydodecanoyl-[acyl-carrier protein]. (3R)-3-Hydroxydodecanoyl-[acyl-carrier protein] + NADP+ <=> 3-Oxododecanoyl-[acp] + NADPH + H+ (R04964, EC 1.1.1.100). Catalysed by 3-oxoacyl-[acyl-carrier protein] reductase: fabG_1, fabG_3, fabG_4, bdcA_1, fabG_7, hcaB_3, fabG_9, ycdF, fabL_1, fabG_12, fabG_17, novJ, fabG_19, fabG_20, fabG_22, fabG1.
19) (3R)-3-Hydroxydodecanoyl-[acyl-carrier protein] => trans-Dodec-2-enoyl-[acp]. Reaction R04965.
20) trans-Dodec-2-enoyl-[acp] => Dodecanoyl-[acyl-carrier protein]. Reaction R04724 or R04725.
21) Dodecanoyl-[acyl-carrier protein] + Malonyl-[acyl-carrier protein] => 3-Oxotetradecanoyl-[acp]. Dodecanoyl-[acyl-carrier protein] + Malonyl-[acyl-carrier protein] <=> 3-Oxotetradecanoyl-[acp] + CO2 + Acyl-carrier protein (R04726, EC 2.3.1.179). Catalysed by 3-oxoacyl-[acyl-carrier-protein] synthase II: fabF_1, kasA, fabF_3, fabF_4, HUW46_08298, fabF_6, fabF_7.
22) 3-Oxotetradecanoyl-[acp] => (3R)-3-Hydroxytetradecanoyl-[acyl-carrier protein]. (3R)-3-Hydroxytetradecanoyl-[acyl-carrier protein] + NADP+ <=> 3-Oxotetradecanoyl-[acp] + NADPH + H+ (R04566, EC 1.1.1.100). Catalysed by 3-oxoacyl-[acyl-carrier protein] reductase: fabG_1, fabG_3, fabG_4, bdcA_1, fabG_7, hcaB_3, fabG_9, ycdF, fabL_1, fabG_12, fabG_17, novJ, fabG_19, fabG_20, fabG_22, fabG1.
23) (3R)-3-Hydroxytetradecanoyl-[acyl-carrier protein] => trans-Tetradec-2-enoyl-[acp]. Reaction R04568.
24) trans-Tetradec-2-enoyl-[acp] => Tetradecanoyl-[acp]. Reaction R04966 or R04967.
25) Tetradecanoyl-[acp] + Malonyl-[acyl-carrier protein] => 3-Oxohexadecanoyl-[acp]. Tetradecanoyl-[acp] + Malonyl-[acyl-carrier protein] <=> 3-Oxohexadecanoyl-[acp] + CO2 + Acyl-carrier protein (R04968, EC 2.3.1.179). Catalysed by 3-oxoacyl-[acyl-carrier-protein] synthase II: fabF_1, kasA, fabF_3, fabF_4, HUW46_08298, fabF_6, fabF_7.
26) 3-Oxohexadecanoyl-[acp] => (3R)-3-Hydroxypalmitoyl-[acyl-carrier protein]. (3R)-3-Hydroxypalmitoyl-[acyl-carrier protein] + NADP+ <=> 3-Oxohexadecanoyl-[acp] + NADPH + H+ (R04543, EC 1.1.1.100). Catalysed by 3-oxoacyl-[acyl-carrier protein] reductase: fabG_1, fabG_3, fabG_4, bdcA_1, fabG_7, hcaB_3, fabG_9, ycdF, fabL_1, fabG_12, fabG_17, novJ, fabG_19, fabG_20, fabG_22, fabG1.
27) (3R)-3-Hydroxypalmitoyl-[acyl-carrier protein] => trans-Hexadec-2-enoyl-[acp]. Reaction R04544.
28) trans-Hexadec-2-enoyl-[acp] => Hexadecanoyl-[acp]. Reaction R04969 or R04970.

Further reactions:
  Acetyl-CoA => Malonyl-CoA. ATP + Acetyl-CoA + HCO3- <=> ADP + Orthophosphate + Malonyl-CoA (R00742, EC 6.4.1.2). Catalysed by acetyl-CoA/propionyl-CoA/long-chain acyl-CoA carboxylase, biotin carboxylase, biotin carboxyl carrier protein: HUW46_02771; acetyl-CoA/propionyl-CoA carboxylase carboxyl transferase subunit: accD6 (HUW46_03419).
  Hexadecanoic acid => Palmitoyl-CoA. ATP + Hexadecanoic acid + CoA <=> AMP + Palmitoyl-CoA + Diphosphate (R01280, EC 6.2.1.3). Catalysed by long-chain-fatty-acid---CoA ligase: lcfB_11 (HUW46_08008), yhfT (HUW46_08232).
  Hexadecanoyl-[acp] => 3-Oxostearoyl-[acp]. Hexadecanoyl-[acp] + Malonyl-[acyl-carrier protein] <=> 3-Oxostearoyl-[acp] + Acyl-carrier protein + CO2 (R07762, EC 2.3.1.179). Catalysed by 3-oxoacyl-[acyl-carrier-protein] synthase II: fabF_1, kasA, fabF_3, fabF_4, HUW46_08298, fabF_6, fabF_7.
  3-Oxostearoyl-[acp] => (3R)-3-Hydroxyoctadecanoyl-[acyl-carrier protein]. 3-Oxostearoyl-[acp] + NADPH + H+ <=> (3R)-3-Hydroxyoctadecanoyl-[acyl-carrier protein] + NADP+ (R07763, EC 1.1.1.100). Catalysed by 3-oxoacyl-[acyl-carrier protein] reductase: fabG_1, fabG_3, fabG_4, bdcA_1, fabG_7, hcaB_3, fabG_9, ycdF, fabL_1, fabG_12, fabG_17, novJ, fabG_19, fabG_20, fabG_22, fabG1.
  Links Stearoyl-CoA and Oleoyl-CoA. Stearoyl-CoA + NADPH + H+ + Oxygen <=> Oleoyl-CoA + NADP+ + 2 H2O (R12048, EC 1.14.19.-). Catalysed by NADPH-dependent stearoyl-CoA 9-desaturase: desA3_1 (HUW46_01293), desA3_2 (HUW46_06520).

Modules complete in this genome:
  beta-Oxidation, acyl-CoA synthesis (M00086)
  Fatty acid biosynthesis, elongation (M00083)
  beta-Oxidation (M00087)
